One subsystem of AGORA2 Escherichia coli STEC S1191, a genome-scale metabolic model of Escherichia coli STEC S1191, version 2.01: 77 reactions and 48 genes.

reaction | equation | compartment | EC | gene rule | PMID
2,3-Cyclic UMP 3-nucleotidohydrolase | 2,3-cyclic UMP(1-) + Water -> 3-UMP(2-) + proton | cytosol | 3.1.4.16 | BC61_RS23010 | -
2,3-Cyclic CMP 3-nucleotidohydrolase | 2,3-Cyclic CMP + Water -> 3-cmp + proton | cytosol | 3.1.4.16 | BC61_RS23010 | -
2,3-Cyclic AMP 3-nucleotidohydrolase | 2,3-Cyclic AMP + Water -> 3-AMP(2-) + proton | cytosol | 3.1.4.16 | BC61_RS23010 | -
2,3-Cyclic GMP 3-nucleotidohydrolase | 2,3-Cyclic GMP + Water -> 3-GMP + proton | cytosol | 3.1.4.16 | BC61_RS23010 | -
Adenylate Kinase | AMP + ATP <-> 2 ADP | cytosol | 2.7.4.3 | 754090.3.826_17.peg | -
adenylate kinase (Inorganic triphosphate) | AMP + triphosphate(5-) <-> ADP + Diphosphate | cytosol | 2.7.4.3 | BC61_RS19680 | -
Adentylate Kinase (GTP) | AMP + GTP <-> ADP + GDP | cytosol | 2.7.4.10, 2.7.4.4 | 754090.3.826_17.peg | -
Adenylate Cyclase | ATP -> 3,5-cyclic AMP(1-) + Diphosphate | cytosol | 4.6.1.1 | (BC61_RS05300 or BC61_RS02315) or (BC61_RS05300 or BC61_RS02315) | -
ADPribose Diphosphatase | ADPribose + Water -> AMP + 2 proton + alpha-D-Ribose 5-phosphate | cytosol | 3.6.1.13 | BC61_RS05390 | -
AMP nucleosidase | AMP + Water -> Adenine + alpha-D-Ribose 5-phosphate | cytosol | 3.2.2.4 | BC61_RS10935 | -
adenine deaminase | Adenine + Water + proton -> Hypoxanthine + Ammonium | cytosol | 3.5.4.2 | BC61_RS02915 | -
hypoxanthine dehydrogenase | Water + Hypoxanthine + Nicotinamide adenine dinucleotide -> proton + Nicotinamide adenine dinucleotide - reduced + Xanthine | cytosol | 1.17.1.4 | BC61_RS20540 or BC61_RS06365 or BC61_RS06360 or BC61_RS06355 | -
Purine-Nucleoside Phosphorylase (Xanthosine) | hydrogenphosphate + xanthosine <-> alpha-D-Ribose 1-phosphate + Xanthine | cytosol | 2.4.2.-, 2.4.2.1 | BC61_RS22030 or BC61_RS08920 | -
Purine-Nucleoside Phosphorylase (Adenosine) | Adenosine + hydrogenphosphate <-> Adenine + alpha-D-Ribose 1-phosphate | cytosol | 2.4.2.1 | BC61_RS22030 or BC61_RS08920 | -
Ap4A hydrolase | P(1),P(4)-bis(5-adenosyl) tetraphosphate(4-) + Water -> 2 ADP + 2 proton | cytosol | 3.6.1.41 | BC61_RS21715 | -
3, 5-Bisphosphate Nucleotidase | Water + adenosine 3,5-bismonophosphate(4-) -> AMP + hydrogenphosphate | cytosol | 3.1.3.7, 3.1.3.97 | BC61_RS23005 | -
ATPcytidine 5-Phosphotransferase | ATP + Cytidine -> ADP + CMP + proton | cytosol | 2.7.1.213, 2.7.1.48 | BC61_RS10495 | -
cytidine kinase (GTP) | Cytidine + GTP -> CMP + GDP + proton | cytosol | 2.7.1.213, 2.7.1.48 | BC61_RS10495 | -
Cytidylate Kinase (CMP) | ATP + CMP <-> ADP + CDP | cytosol | 2.7.4.14, 2.7.4.25 | BC61_RS16950 | -
adenylate kinase (CTP) | AMP + CTP <-> ADP + CDP | cytosol | - | 754090.3.826_17.peg | -
Nucleoside-Diphosphate Kinase (ATP:CDP) | ATP + CDP <-> ADP + CTP | cytosol | 2.7.4.6 | BC61_RS08170 | -
dCTP deaminase | CTP + Water + proton -> Ammonium + UTP | cytosol | 3.5.4.13 | BC61_RS10500 | -
CTP Synthase (NH3) | ATP + Ammonium + UTP -> ADP + CTP + 2 proton + hydrogenphosphate | cytosol | 6.3.4.2 | BC61_RS06790 | -
ribonucleoside-triphosphate reductase (CTP) | CTP + Reduced thioredoxin -> dCTP + Water + Oxidized thioredoxin | cytosol | 1.17.4.2 | BC61_RS22675 | -
adenylate kinase (dCTP) | AMP + dCTP <-> ADP + dCDP | cytosol | - | 754090.3.826_17.peg | -
Cytidylate Kinase (dCMP) | ATP + dCMP <-> ADP + dCDP | cytosol | 2.7.4.13, 2.7.4.14, 2.7.4.25 | BC61_RS16950 | -
Nucleoside-Diphosphate Kinase (ATP:dCDP) | ATP + dCDP <-> ADP + dCTP | cytosol | 2.7.4.6 | BC61_RS08170 | -
dCTP deaminase | dCTP + Water + proton -> dUTP + Ammonium | cytosol | 3.5.4.13 | BC61_RS10500 | -
adenylate kinase (dUTP) | AMP + dUTP <-> ADP + dUDP | cytosol | - | 754090.3.826_17.peg | -
Nucleoside-Diphosphate Kinase (ATP:dUDP) | ATP + dUDP <-> ADP + dUTP | cytosol | 2.7.4.6 | BC61_RS08170 | -
UTPcytidine 5-phosphotransferase | Cytidine + UTP -> CMP + proton + UDP | cytosol | 2.7.1.48 | BC61_RS10495 | -
Nucleoside-Diphosphate Kinase (ATP:UDP) | ATP + UDP <-> ADP + UTP | cytosol | 2.7.4.6 | 754090.3.3326_16.peg | -
ribonucleoside-triphosphate reductase (UTP) | Reduced thioredoxin + UTP -> dUTP + Water + Oxidized thioredoxin | cytosol | 1.17.4.2 | BC61_RS22675 | -
Uridine triphosphate:AMP phosphotransferase | AMP + UTP <-> ADP + UDP | cytosol | 2.7.4.10 | 754090.3.826_17.peg | -
Ribonucleoside-Diphosphate Reductase (CDP) | CDP + Reduced thioredoxin -> dCDP + Water + Oxidized thioredoxin | cytosol | 1.17.4.1 | BC61_RS09700 or (BC61_RS07320 and BC61_RS07325 and BC61_RS07315) or BC61_RS09705 | -
Deoxyguanylate Kinase (dGMP:ATP) | ATP + dGMP <-> ADP + dGDP | cytosol | 2.7.4.12, 2.7.4.13, 2.7.4.8 | BC61_RS03010 or BC61_RS00825 | -
adenylate kinase (dGTP) | AMP + dGTP <-> ADP + dGDP | cytosol | - | 754090.3.826_17.peg | -
Nucleoside-Diphosphate Kinase (ATP:dGDP) | ATP + dGDP <-> ADP + dGTP | cytosol | 2.7.4.6 | BC61_RS08170 | -
Deoxyuridine Kinase (ATP:Deoxyuridine) | ATP + Deoxyuridine -> ADP + dUMP + proton | cytosol | 2.7.1.145, 2.7.1.21 | BC61_RS14870 | -
Thymidylate Synthase | dUMP + 5,10-Methylenetetrahydrofolate -> 7,8-Dihydrofolate + dTMP | cytosol | 2.1.1.45 | 754090.3.3674_20.peg | -
DTMP Kinase | ATP + dTMP -> ADP + dTDP | cytosol | 2.7.4.12, 2.7.4.13, 2.7.4.9 | BC61_RS15440 | -
adenylate kinase (dTTP) | AMP + dTTP <-> ADP + dTDP | cytosol | - | 754090.3.826_17.peg | -
Nucleoside-Diphosphate Kinase (ATP:dTDP) | ATP + dTDP <-> ADP + dTTP | cytosol | 2.7.4.6 | BC61_RS08170 | -
Deoxyuridine Phosphorylase | Deoxyuridine + hydrogenphosphate <-> 2-Deoxy-D-ribose 1-phosphate + uracil | cytosol | 2.4.2.1, 2.4.2.2, 2.4.2.3, 2.4.2.4 | BC61_RS22030 | -
guanosine-5-triphosphate,3-diphosphate diphosphatase | Guanosine 3-diphosphate 5-triphosphate + Water -> proton + hydrogenphosphate + Guanosine 3,5-bis(diphosphate) | cytosol | 3.6.1.40 | BC61_RS02455 | -
guanosine-3,5-bis(diphosphate) 3-diphosphatase | Water + Guanosine 3,5-bis(diphosphate) -> GDP + Diphosphate | cytosol | 3.1.7.2 | BC61_RS03000 or BC61_RS06775 | -
Inosine hydrolase | Water + Inosine -> Hypoxanthine + D-ribose | cytosol | 3.2.2.8 | BC61_RS21815 or BC61_RS10050 | -
Nucleoside-Diphosphate Kinase (ATP:GDP) | ATP + GDP <-> ADP + GTP | cytosol | 2.7.4.6 | BC61_RS08170 | -
5-Nucleotidase (dAMP) | dAMP(2-) + Water -> 2-deoxyadenosine + hydrogenphosphate | cytosol | 3.1.3.5, 3.1.3.89 | BC61_RS19650 | -
Deoxyadenosine Deaminase | 2-deoxyadenosine + Water + proton -> Deoxyinosine + Ammonium | cytosol | 3.5.4.4 | BC61_RS12690 | -
5-Nucleotidase (AMP) | AMP + Water -> Adenosine + hydrogenphosphate | cytosol | 3.1.3.5 | BC61_RS19650 | -
5-Nucleotidase (dGMP) | dGMP + Water -> Deoxyguanosine + hydrogenphosphate | cytosol | 3.1.3.5, 3.1.3.89 | BC61_RS19650 | -
Ribonucleoside-Diphosphate Reductase (ADP) | ADP + Reduced thioredoxin -> dADP + Water + Oxidized thioredoxin | cytosol | 1.17.4.1 | BC61_RS09700 or (BC61_RS07315 and BC61_RS07320 and BC61_RS07325) or BC61_RS09705 | -
adenylate kinase (dATP) | AMP + dATP <-> ADP + dADP | cytosol | - | 754090.3.826_17.peg | -
guanylate kinase (GMPdATP) | dATP + GMP <-> dADP + GDP | cytosol | 2.7.4.8 | BC61_RS00825 or BC61_RS03010 | -
Nucleoside-Diphosphate Kinase (ATP:dADP) | ATP + dADP <-> ADP + dATP | cytosol | 2.7.4.6 | BC61_RS08170 | -
ATP:AMP Phosphotransferase Ec:2.7.4.11 | ATP + dAMP(2-) <-> ADP + dADP | cytosol | 2.7.4.11 | BC61_RS19680 | -
Ribonucleoside-Diphosphate Reductase (GDP) | GDP + Reduced thioredoxin -> dGDP + Water + Oxidized thioredoxin | cytosol | 1.17.4.1 | BC61_RS09700 or (BC61_RS07315 and BC61_RS07320 and BC61_RS07325) or BC61_RS09705 | -
Ribonucleoside-Diphosphate Reductase (UDP) | Reduced thioredoxin + UDP -> dUDP + Water + Oxidized thioredoxin | cytosol | 1.17.4.1 | BC61_RS09700 or (BC61_RS07325 and BC61_RS07320 and BC61_RS07315) or BC61_RS09705 | -
ribonucleoside-triphosphate reductase (ATP) | ATP + Reduced thioredoxin -> dATP + Water + Oxidized thioredoxin | cytosol | 1.17.4.2 | BC61_RS22675 | -
ribonucleoside-triphosphate reductase (GTP) | GTP + Reduced thioredoxin -> dGTP + Water + Oxidized thioredoxin | cytosol | 1.17.4.2 | BC61_RS22675 | -
Sulfate Adenylyltransferase | ATP + proton + sulfate -> 5-adenylyl sulfate(2-) + Diphosphate | cytosol | 2.7.7.4 | 754090.3.3593_9.peg or 754090.3.3594_10.peg | -
Adenylyl-Sulfate Kinase | 5-adenylyl sulfate(2-) + ATP -> ADP + proton + Phosphoadenosine phosphosulfate | cytosol | 2.7.1.25 | 754090.3.3592.peg | -
Thymidine Kinase (ATP:Thymidine) | ATP + Thymidine -> ADP + dTMP + proton | cytosol | 2.7.1.145, 2.7.1.21 | BC61_RS14870 | -
UMP Kinase | ATP + UMP <-> ADP + UDP | cytosol | 2.7.4.14, 2.7.4.22, 2.7.4.4 | - | -
Adenylosuccinate Synthase | L-aspartate + GTP + IMP -> N6-(1,2-Dicarboxyethyl)-AMP + GDP + 2 proton + hydrogenphosphate | cytosol | 6.3.4.4 | 754090.3.61.peg | -
ITPcytidine 5-phosphotransferase | Cytidine + ITP(3-) -> CMP + proton + IDP(3-) | cytosol | 2.7.4.14 | BC61_RS16950 | -
Nucleoside-Diphosphate Kinase (ATP:IDP) | ATP + IDP(3-) <-> ADP + ITP(3-) | cytosol | 2.7.4.6 | BC61_RS08170 | -
Guanylate Kinase (GMP:ATP) | ATP + GMP <-> ADP + GDP | cytosol | 2.7.4.8 | BC61_RS03010 or BC61_RS00825 | -
GMP Reductase | GMP + 2 proton + Nicotinamide adenine dinucleotide phosphate - reduced -> IMP + Nicotinamide adenine dinucleotide phosphate + Ammonium | cytosol | 1.7.1.7 | 754090.3.445.peg | -
IMP Dehydrogenase | Water + IMP + Nicotinamide adenine dinucleotide -> proton + Nicotinamide adenine dinucleotide - reduced + Xanthosine 5-phosphate | cytosol | 1.1.1.205 | 754090.3.3314_19.peg | -
GMP Synthase | ATP + L-glutamine + Water + Xanthosine 5-phosphate -> AMP + L-glutamate + GMP + 2 proton + Diphosphate | cytosol | 6.3.5.2 | 754090.3.3315_17.peg | -
5-Nucleotidase (GMP) | GMP + Water -> Guanosine + hydrogenphosphate | cytosol | 3.1.3.5 | BC61_RS19650 | -
Guanosine ribohydrolase | Guanosine + Water -> Guanine + D-ribose | cytosol | 3.2.2.1 | BC61_RS21815 or BC61_RS10050 | -
guanosine kinase | ATP + Guanosine -> ADP + GMP + proton | cytosol | 2.7.1.73 | BC61_RS19665 | -
5-Nucleotidase (XMP) | Water + Xanthosine 5-phosphate -> hydrogenphosphate + xanthosine | cytosol | 3.1.3.5 | BC61_RS19650 | -
Xanthosine hydrolase | Water + xanthosine -> D-ribose + Xanthine | cytosol | 3.2.2.8 | BC61_RS10050 or BC61_RS21815 | -

Genes: BC61_RS23010, BC61_RS02915, 754090.3.826_17.peg, BC61_RS19680, BC61_RS05300, BC61_RS02315, BC61_RS05390, 754090.3.3592.peg, 754090.3.61.peg, BC61_RS10935, BC61_RS21715, BC61_RS23005, BC61_RS06790, BC61_RS10495, BC61_RS16950, BC61_RS12690, BC61_RS10500, BC61_RS03010, BC61_RS00825, BC61_RS15440, BC61_RS14870, BC61_RS22030, 754090.3.445.peg, 754090.3.3315_17.peg, BC61_RS21815, BC61_RS10050, BC61_RS19665, BC61_RS02455, BC61_RS20540, BC61_RS06365, BC61_RS06360, BC61_RS06355, 754090.3.3314_19.peg, BC61_RS08170, 754090.3.3326_16.peg, BC61_RS19650, BC61_RS03000, BC61_RS06775, BC61_RS08920, BC61_RS09700, BC61_RS07315, BC61_RS07320, BC61_RS07325, BC61_RS09705, BC61_RS22675, 754090.3.3593_9.peg, 754090.3.3594_10.peg, 754090.3.3674_20.peg

Subsystem: Nucleotide interconversion